filtered-Reactions.tbl (DriesClose/Validation-PaRMMoSaHN): neolinustatin bioactivation
Organism: an organism or community that the file does not name
15 reactions and 9 genes.

1. cellobiose glucohydrolase, EC 3.2.1.21
   H2O + CELB -> 2 beta-D-Glucose  (cytosol)
   Genes: HFBJIN_19315 or HFBJIN_19500 or HFBJIN_20565 or HFBJIN_23005 or HFBJIN_23210 or HFBJIN_23570 or HFBJIN_23730 or HFBJIN_24620 or HFBJIN_25475

2. cellobiose glucohydrolase, EC 3.2.1.21
   H2O + CELB -> 2 D-Glucose  (cytosol)
   Genes: HFBJIN_19315 or HFBJIN_19500 or HFBJIN_20565 or HFBJIN_23005 or HFBJIN_23210 or HFBJIN_23570 or HFBJIN_23730 or HFBJIN_24620 or HFBJIN_25475

3. beta-glucosidase (methyl-alpha-D-glucoside), EC 3.2.1.21
   H2O + alpha-Methyl-D-glucoside <-> D-Glucose + Methanol  (cytosol)
   Genes: HFBJIN_19315 or HFBJIN_19500 or HFBJIN_20565 or HFBJIN_23005 or HFBJIN_23210 or HFBJIN_23570 or HFBJIN_23730 or HFBJIN_24620 or HFBJIN_25475

4. beta-glucosidase, EC 3.2.1.21
   H2O + beta-Methylglucoside <-> D-Glucose + Methanol  (cytosol)
   Genes: HFBJIN_19315 or HFBJIN_19500 or HFBJIN_20565 or HFBJIN_23005 or HFBJIN_23210 or HFBJIN_23570 or HFBJIN_23730 or HFBJIN_24620 or HFBJIN_25475

5. beta-D-Glucosyl-2-coumarinate glucohydrolase, EC 3.2.1.21
   H2O + beta-D-Glucosyl-2-coumarinate -> D-Glucose + 2-Coumarinate  (cytosol)
   Genes: HFBJIN_19315 or HFBJIN_19500 or HFBJIN_20565 or HFBJIN_23005 or HFBJIN_23210 or HFBJIN_23570 or HFBJIN_23730 or HFBJIN_24620 or HFBJIN_25475

6. D-Glucoside glucohydrolase, EC 3.2.1.21
   H2O + D-Glucoside -> D-Glucose + ROH  (cytosol)
   Genes: HFBJIN_19315 or HFBJIN_19500 or HFBJIN_20565 or HFBJIN_23005 or HFBJIN_23210 or HFBJIN_23570 or HFBJIN_23730 or HFBJIN_24620 or HFBJIN_25475

7. Cyanoglycoside glucohydrolase, EC 3.2.1.21
   H2O + Cyanoglycoside -> D-Glucose + Cyanohydrin  (cytosol)
   Genes: HFBJIN_19315 or HFBJIN_19500 or HFBJIN_20565 or HFBJIN_23005 or HFBJIN_23210 or HFBJIN_23570 or HFBJIN_23730 or HFBJIN_24620 or HFBJIN_25475

8. cellobiose glucohydrolase, EC 3.2.1.21
   H2O + beta-Cellobiose -> 2 beta-D-Glucose  (cytosol)
   Genes: HFBJIN_19315 or HFBJIN_19500 or HFBJIN_20565 or HFBJIN_23005 or HFBJIN_23210 or HFBJIN_23570 or HFBJIN_23730 or HFBJIN_24620 or HFBJIN_25475

9. cellobiose glucohydrolase, EC 3.2.1.21
   H2O + alpha-Cellobiose -> 2 ALPHA-D-GLUCOSE  (cytosol)
   Genes: HFBJIN_19315 or HFBJIN_19500 or HFBJIN_20565 or HFBJIN_23005 or HFBJIN_23210 or HFBJIN_23570 or HFBJIN_23730 or HFBJIN_24620 or HFBJIN_25475

10. Cyanoglycoside glucohydrolase, EC 3.2.1.21
   H2O + Cyanoglycoside -> beta-D-Glucose + Cyanohydrin  (cytosol)
   Genes: HFBJIN_19315 or HFBJIN_19500 or HFBJIN_20565 or HFBJIN_23005 or HFBJIN_23210 or HFBJIN_23570 or HFBJIN_23730 or HFBJIN_24620 or HFBJIN_25475

11. Cyanoglycoside glucohydrolase, EC 3.2.1.21
   H2O + Cyanoglycoside -> Cyanohydrin + ALPHA-D-GLUCOSE  (cytosol)
   Genes: HFBJIN_19315 or HFBJIN_19500 or HFBJIN_20565 or HFBJIN_23005 or HFBJIN_23210 or HFBJIN_23570 or HFBJIN_23730 or HFBJIN_24620 or HFBJIN_25475

12. beta-D-Glucosyl-2-coumarinate glucohydrolase, EC 3.2.1.21
   H2O + beta-D-Glucosyl-2-coumarinate -> beta-D-Glucose + 2-Coumarinate  (cytosol)
   Genes: HFBJIN_19315 or HFBJIN_19500 or HFBJIN_20565 or HFBJIN_23005 or HFBJIN_23210 or HFBJIN_23570 or HFBJIN_23730 or HFBJIN_24620 or HFBJIN_25475

13. beta-D-Glucosyl-2-coumarinate glucohydrolase, EC 3.2.1.21
   H2O + beta-D-Glucosyl-2-coumarinate -> 2-Coumarinate + ALPHA-D-GLUCOSE  (cytosol)
   Genes: HFBJIN_19315 or HFBJIN_19500 or HFBJIN_20565 or HFBJIN_23005 or HFBJIN_23210 or HFBJIN_23570 or HFBJIN_23730 or HFBJIN_24620 or HFBJIN_25475

14. 1,4-beta-D-Glucan glucohydrolase, EC 3.2.1.21
   H2O + Cellulose -> beta-D-Glucose  (cytosol)
   Genes: HFBJIN_19315 or HFBJIN_19500 or HFBJIN_20565 or HFBJIN_23005 or HFBJIN_23210 or HFBJIN_23570 or HFBJIN_23730 or HFBJIN_24620 or HFBJIN_25475

15. Extracellular cellulose degradation, EC 3.2.1.21
   499 H2O + Cellulose-e0 -> 500 D-Glucose  (extracellular space)
   Genes: HFBJIN_19315 or HFBJIN_19500 or HFBJIN_20565 or HFBJIN_23005 or HFBJIN_23210 or HFBJIN_23570 or HFBJIN_23730 or HFBJIN_24620 or HFBJIN_25475